One subsystem of Path2Models BMID000000141586, a genome-scale metabolic model of Acetobacter pasteurianus IFO 3283-07: 17 reactions and 18 genes.
The model assigns no subsystems; reactions are grouped by the KEGG pathway of their KEGG reaction, so a group may be only a fragment of its pathway. Arrows are two-way because the pipeline did not curate directions.

- H2O + cis-aconitate(3-) <=> isocitrate(3-) in the intracellular. isocitrate hydro-lyase (cis-aconitate-forming) (EC 4.2.1.3), encoded by APA07_25120.
- H2O + cis-aconitate(3-) <=> citrate in the intracellular. citrate hydro-lyase (cis-aconitate-forming) (EC 4.2.1.3, 4.2.1.4), encoded by APA07_25120.
- H2O + acetyl-CoA(4-) + oxaloacetate <=> H(+) + CoA + citrate in the intracellular. acetyl-CoA:oxaloacetate C-acetyltransferase (thioester-hydrolysing) (EC 2.3.3.1, 2.3.3.3, 4.1.3.7), encoded by APA07_10670.
- H(+) + L-glutamine zwitterion + ADP + phosphate <=> NH4(+) + ATP + L-glutamate in the intracellular. L-Glutamate:ammonia ligase (ADP-forming) (EC 6.3.1.2), encoded by APA07_06310.
- formamide + H2O <=> NH4(+) + formate in the intracellular. Formamide amidohydrolase (EC 3.5.1.49), encoded by APA07_01550.
- H2O + 10-formyltetrahydrofolate(2-) <=> H(+) + formate + (6S)-5,6,7,8-tetrahydrofolate in the intracellular. 10-Formyltetrahydrofolate amidohydrolase (EC 3.5.1.10), encoded by APA07_05510.
- formate + NAD(+) <=> NADH(2-) + CO(2) in the intracellular. Formate:NAD+ oxidoreductase (EC 1.2.1.2), encoded by APA07_14840 or APA07_14850 or APA07_14860.
- H(+) + oxalyl-CoA(5-) <=> CO(2) + formyl-CoA(4-) in the intracellular. oxalyl-CoA carboxy-lyase (formyl-CoA-forming) (EC 4.1.1.8), encoded by APA07_15720.
- glycine + (6S)-5,6,7,8-tetrahydrofolate + NAD(+) <=> NADH(2-) + CO(2) + NH4(+) + (6R)-5,10-methylenetetrahydrofolate in the intracellular. glycine synthase (EC 1.4.4.2, 1.8.1.4, 2.1.2.10), encoded by APA07_24230 or APA07_24240.
- (6R)-5,10-methylenetetrahydrofolate + H2O + glycine <=> L-serine + (6S)-5,6,7,8-tetrahydrofolate in the intracellular. 5,10-Methylenetetrahydrofolate:glycine hydroxymethyltransferase (EC 2.1.2.1), encoded by APA07_19360 or APA07_24240.
- L-serine + glyoxylate <=> glycine + 3-hydroxypyruvate in the intracellular. L-Serine:glyoxylate aminotransferase (EC 2.6.1.45), encoded by APA07_19360.
- H(+) + NADH(2-) + 3-hydroxypyruvate <=> D-glycerate + NAD(+) in the intracellular. D-Glycerate:NAD+ 2-oxidoreductase (EC 1.1.1.26, 1.1.1.29, 1.1.1.79, 1.1.1.81), encoded by APA07_00840 or APA07_05700.
- H(+) + 3-hydroxypyruvate + NADPH <=> D-glycerate + NADP(+) in the intracellular. D-Glycerate:NADP+ 2-oxidoreductase (EC 1.1.1.79, 1.1.1.81, 1.1.1.92), encoded by APA07_00840 or APA07_05700.
- H2O + glycolaldehyde + NAD(+) <=> 2 H(+) + NADH(2-) + glycolate in the intracellular. glycolaldehyde:NAD+ oxidoreductase (EC 1.2.1.21), encoded by APA07_04640.
- H2O + 2-phosphonatoglycolate(3-) <=> glycolate + phosphate in the intracellular. 2-Phosphoglycolate phosphohydrolase (EC 3.1.3.18), encoded by APA07_16140.
- 2 H(+) + 3-phospho-D-glycerate + 2-phosphonatoglycolate(3-) <=> D-ribulose 1,5-bisphosphate(4-) + dioxygen in the intracellular. D-Ribulose 1,5-bisphosphate oxygenase (EC 4.1.1.-, 4.1.1.39), encoded by APA07_17850.
- 2 H2O + dioxygen <=> 2 hydrogen peroxide in the intracellular. hydrogen-peroxide:hydrogen-peroxide oxidoreductase (EC 1.11.1.21, 1.11.1.6), encoded by APA07_13180.

Genes: APA07_25120, APA07_10670, APA07_06310, APA07_19360, APA07_24240, APA07_00840, APA07_05700, APA07_01550, APA07_05510, APA07_15720, APA07_14840, APA07_14850, APA07_14860, APA07_04640, APA07_16140, APA07_24230, APA07_13180, APA07_17850

Subsystem: Glyoxylate and dicarboxylate metabolism